Cardiolipin Biosynthesis CL(10:0/i-13:0/i-16:0/i-17:0) (SMP0603705)

Organism: Rattus norvegicus
Category: Metabolite Pathway / Metabolic
Propagated by homology from SMP0180951

Summary:
Cardiolipin (CL) is an important component of the inner mitochondrial membrane where it constitutes about 20% of the total lipid composition. It is essential for the optimal function of numerous enzymes that are involved in mitochondrial energy metabolism (Wikipedia). Cardiolipin biosynthesis occurs mainly in the mitochondria, but there also exists an alternative synthesis route for CDP-diacylglycerol that takes place in the endoplasmic reticulum. This second route may supplement this pathway. All membrane-localized enzymes are coloured dark green in the image. First, dihydroxyacetone phosphate (or glycerone phosphate) from glycolysis is used by the cytosolic enzyme glycerol-3-phosphate dehydrogenase [NAD(+)] to synthesize sn-glycerol 3-phosphate. Second, the mitochondrial outer membrane enzyme glycerol-3-phosphate acyltransferase esterifies an acyl-group to the sn-1 position of sn-glycerol 3-phosphate to form 1-acyl-sn-glycerol 3-phosphate (lysophosphatidic acid or LPA). Third, the enzyme 1-acyl-sn-glycerol-3-phosphate acyltransferase converts LPA into phosphatidic acid (PA or 1,2-diacyl-sn-glycerol 3-phosphate) by esterifying an acyl-group to the sn-2 position of the glycerol backbone. PA is then transferred to the inner mitochondrial membrane to continue cardiolipin synthesis. Fourth, magnesium-dependent phosphatidate cytidylyltransferase catalyzes the conversion of PA into CDP-diacylglycerol. Fifth, CDP-diacylglycerol--glycerol-3-phosphate 3-phosphatidyltransferase synthesizes phosphatidylglycerophosphate (PGP). Sixth, phosphatidylglycerophosphatase and protein-tyrosine phosphatase dephosphorylates PGP to form phosphatidylglycerol (PG). Last, cardiolipin synthase catalyzes the synthesis of cardiolipin by transferring a phosphatidyl group from a second CDP-diacylglycerol to PG. It requires a divalent metal cation cofactor.

References:
PMID 15057822, PMID 22673903, PMID 15489334, PMID 15632090